Path2Models BMID000000142291: genome-scale metabolic model of Chlamydophila psittaci (strain RD1)
Generated automatically from KEGG and MetaCyc with the SuBliMinaL Toolbox for the Path2Models project (PMID 24180668). The file also holds 483 placeholder transport steps without genes, one for each metabolite, which are not listed.

The model has 377 reactions, 910 metabolites and 203 genes. Metabolites by compartment: intracellular 440, extracellular 437, biomass 33.
The model assigns no subsystems; reactions are grouped by the KEGG pathway of their KEGG reaction, so a group may be only a fragment of its pathway. Arrows are two-way because the pipeline did not curate directions.

Subsystems (reactions, genes):
- Purine metabolism: 42, 30
- Fatty acid biosynthesis: 42, 10
- Pyrimidine metabolism: 31, 25
- Glycolysis / Gluconeogenesis: 22, 19
- Aminoacyl-tRNA biosynthesis: 22, 23
- Citrate cycle (TCA cycle): 18, 16
- Pyruvate metabolism: 18, 20
- Carbon fixation in photosynthetic organisms: 15, 10
- Biotin metabolism: 15, 10
- Pentose phosphate pathway: 14, 10
- Valine, leucine and isoleucine degradation: 14, 9
- One carbon pool by folate: 14, 5
- Terpenoid backbone biosynthesis: 14, 9
- Porphyrin and chlorophyll metabolism: 13, 11
- Methane metabolism: 12, 12
- Carbon fixation pathways in prokaryotes: 12, 21
- Amino sugar and nucleotide sugar metabolism: 10, 8
- Reactions with no subsystem: 10, 15
- Lipopolysaccharide biosynthesis: 10, 9
- Folate biosynthesis: 10, 3
- Lysine biosynthesis: 9, 8
- Glycerophospholipid metabolism: 9, 10
- Peptidoglycan biosynthesis: 9, 6
- Riboflavin metabolism: 9, 5
- Glycine, serine and threonine metabolism: 8, 6
- Starch and sucrose metabolism: 8, 7
- Ubiquinone and other terpenoid-quinone biosynthesis: 8, 3
- Phenylalanine, tyrosine and tryptophan biosynthesis: 8, 5
- Fructose and mannose metabolism: 7, 4
- Valine, leucine and isoleucine biosynthesis: 7, 1
- Biosynthesis of unsaturated fatty acids: 5, 4
- Selenocompound metabolism: 5, 3
- Sulfur metabolism: 5, 2
- Glyoxylate and dicarboxylate metabolism: 4, 3
- Glutathione metabolism: 4, 3
- Thiamine metabolism: 4, 6
- Lipoic acid metabolism: 4, 3
- Galactose metabolism: 4, 1
- Propanoate metabolism: 3, 6
- Pantothenate and CoA biosynthesis: 3, 3
- Glucosinolate biosynthesis: 3, 1
- Butanoate metabolism: 3, 7
- Cysteine and methionine metabolism: 2, 2
- Lysine degradation: 2, 3
- Glycerolipid metabolism: 2, 4
- Nicotinate and nicotinamide metabolism: 2, 1
- Inositol phosphate metabolism: 1, 1
- Pentose and glucuronate interconversions: 1, 1
- Cyanoamino acid metabolism: 1, 1
- Alanine, aspartate and glutamate metabolism: 1, 1
- D-Glutamine and D-glutamate metabolism: 1, 1
- Tetracycline biosynthesis: 1, 4
- Aflatoxin biosynthesis: 1, 4
- Zeatin biosynthesis: 1, 1
- Biosynthesis of ansamycins: 1, 1
- Toluene degradation: 1, 1

Biomass reaction BIOMASS_REACTION: glycine + L-tyrosine zwitterion + L-aspartate(1-) + L-lysinium(1+) + L-threonine zwitterion + L-isoleucine zwitterion + L-leucine zwitterion + L-valine zwitterion + L-argininium(1+) + L-asparagine zwitterion + glutamate(1-) + L-glutamine zwitterion + L-proline + L-histidine zwitterion + L-alanine zwitterion + L-serine + L-cysteine zwitterion + L-methionine zwitterion + L-phenylalanine + L-tryptophan zwitterion + AMP + GMP(3-) + CMP + UMP(2-) + dAMP + dGMP(2-) + dCMP(2-) + dTMP + glycogen + ATP => ADP + phosphate + biomass